Organism: Rattus norvegicus
Category: Metabolic
Propagated by homology from PW022462

## Summary
A triglyceride (TG, triacylglycerol, TAG, or triacylglyceride) is an ester derived from glycerol and three fatty acids. Triglycerides are the main constituents of body fat in humans and other animals, as well as vegetable fat. They are also present in the blood to enable the bidirectional transference of adipose fat and blood glucose from the liver, and are a major component of human skin oils (Wikipedia). De novo biosynthesis of triglycerides is also known as the phosphatidic acid pathway, and it is mainly associated with the liver and adipose tissue. All membrane-localized enzymes are coloured dark green in the image. First, dihydroxyacetone phosphate (or glycerone phosphate) from glycolysis is used by the cytosolic enzyme glycerol-3-phosphate dehydrogenase [NAD(+)] to synthesize sn-glycerol 3-phosphate. Second, the mitochondrial outer membrane enzyme glycerol-3-phosphate acyltransferase esterifies an acyl-group to the sn-1 position of sn-glycerol 3-phosphate to form 1-acyl-sn-glycerol 3-phosphate (lysophosphatidic acid or LPA). The next three steps are localized to the endoplasmic reticulum membrane. The enzyme 1-acyl-sn-glycerol-3-phosphate acyltransferase converts LPA into phosphatidic acid (1,2-diacyl-sn-glycerol 3-phosphate) by esterifying an acyl-group to the sn-2 position of the glycerol backbone. Next, magnesium-dependent phosphatidate phosphatase catalyzes the conversion of phosphatidic acid into diacylglycerol. Last, the enzyme diacylglycerol O-acyltransferase synthesizes triacylglycerol from diacylglycerol and a fatty acyl-CoA.

## Reactions and transport
1. NADH + Dihydroxyacetone phosphate + Hydrogen Ion => NAD + Glycerol 3-phosphate; enzyme: Glycerol-3-phosphate dehydrogenase [NAD(+)], cytoplasmic (Gpd1l)
2. Palmitoleyl-CoA + Glycerol 3-phosphate => Coenzyme A + LPA(16:1(9Z)/0:0); enzyme: Glycerol-3-phosphate acyltransferase 2, mitochondrial (Gpat2)
3. Transport: LPA(16:1(9Z)/0:0) [Mitochondrial Outer Membrane] => LPA(16:1(9Z)/0:0) [Endoplasmic Reticulum Membrane]
4. LPA(16:1(9Z)/0:0) + Stearidonoyl-CoA => Coenzyme A + PA(16:1(9Z)/18:4(6Z,9Z,12Z,15Z)); enzyme: 1-acylglycerol-3-phosphate O-acyltransferase 1
5. PA(16:1(9Z)/18:4(6Z,9Z,12Z,15Z)) + Water => DG(16:1(9Z)/18:4(6Z,9Z,12Z,15Z)/0:0) + Phosphate; enzyme: Lipin 2
6. Clupanodonoyl-CoA + DG(16:1(9Z)/18:4(6Z,9Z,12Z,15Z)/0:0) => Coenzyme A + TG(16:1(9Z)/18:4(6Z,9Z,12Z,15Z)/22:5(7Z,10Z,13Z,16Z,19Z)); enzyme: Diacylglycerol O-acyltransferase (Dgat1)

## Linked pathways
Glycolysis via Dihydroxyacetone phosphate

## Proteins
Glycerol-3-phosphate dehydrogenase [NAD(+)] (Gpd1l, D3ZAP9); Glycerol-3-phosphate acyltransferase 2, mitochondrial (Gpat2, D3ZI76); 1-acylglycerol-3-phosphate O-acyltransferase 1; Lipin 2; Diacylglycerol O-acyltransferase 1 (Dgat1, Q9ERM3)

## Metabolites
Clupanodonoyl-CoA; Coenzyme A; DG(16:1(9Z)/18:4(6Z,9Z,12Z,15Z)/0:0); Dihydroxyacetone phosphate; Glycerol 3-phosphate; Hydrogen Ion; LPA(16:1(9Z)/0:0); NAD; NADH; PA(16:1(9Z)/18:4(6Z,9Z,12Z,15Z)); Palmitoleyl-CoA; Phosphate; Stearidonoyl-CoA; TG(16:1(9Z)/18:4(6Z,9Z,12Z,15Z)/22:5(7Z,10Z,13Z,16Z,19Z)); Water

Pathway: De Novo Triacylglycerol Biosynthesis TG(16:1(9Z)/18:4(6Z,9Z,12Z,15Z)/22:5(7Z,10Z,13Z,16Z,19Z)) (SMP0089653, PW090673)